Folate metabolism in Escherichia coli O103H2 str 12009
Subsystem of AGORA2 Escherichia coli O103H2 str 12009, a genome-scale metabolic model of Escherichia coli O103H2 str 12009, version 2.01. It holds 29 reactions and 32 genes.

- chorismate + L-glutamine → 4-amino-4-deoxychorismate + L-glutamate in the cytosol. 4-amino-4-deoxychorismate synthase (EC 2.6.1.85), encoded by 585395.4.2097_22.peg or 585395.4.4263_21.peg. MetaNetX MNXR30623.
- 4-amino-4-deoxychorismate → 4-Aminobenzoate + H+ + Pyruvate in the cytosol. 4-aminobenzoate synthase (EC 4.1.3.38), encoded by 585395.4.1202.peg. MetaNetX MNXR467.
- 2-Amino-4-hydroxy-6-hydroxymethyl-7,8-dihydropteridine + 4-Aminobenzoate → Dihydropteroate + H2O in the cytosol. dihydropteroate synthase (EC 2.5.1.15), encoded by (WP_000764733.1 or ECO103_RS20705) or WP_000445231.1. MetaNetX MNXR1587.
- ATP + Dihydropteroate + L-glutamate → ADP + 7,8-Dihydrofolate + H+ + phosphate in the cytosol. dihydrofolate synthase (EC 6.3.2.12), encoded by 585395.4.2910_11_19.peg. MetaNetX MNXR32670.
- 7,8-Dihydrofolate + NADP+ ⇌ Folate + NADPH in the cytosol. dihydrofolate reductase (EC 1.5.1.3), encoded by ECO103_RS09150 or (WP_000624375.1 or ECO103_RS00260). MetaNetX MNXR2269.
- 7,8-Dihydrofolate + H+ + NADPH ⇌ NADP+ + 5,6,7,8-Tetrahydrofolate in the cytosol. Dihydrofolate Reductase (EC 1.5.1.3), encoded by 585395.4.50_12.peg. Rhea 15012; KEGG R00939; MetaNetX MNXR97401.
- 5-formyltetrahydrofolate(2-) + L-glutamate ⇌ H+ + N-Formyl-L-glutamate + 5,6,7,8-Tetrahydrofolate in the cytosol. 5-Formyltetrahydrofolate:L-glutamate N-formiminotransferase, encoded by ECO103_RS21245 or WP_000004454.1.
- ATP + L-glutamate + 5,6,7,8-Tetrahydrofolate → ADP + H+ + phosphate + Tetrahydrofolyl-[Glu](2) in the cytosol. TetrahydrofolateL-glutamate gamma-ligase (ADP-forming) (EC 6.3.2.17), encoded by 585395.4.2910_11_19.peg. MetaNetX MNXR82872.
- 5-Formiminotetrahydrofolate + L-glutamate ⇌ N-Formimidoyl-L-glutamate + H+ + 5,6,7,8-Tetrahydrofolate in the cytosol. Glutamate formiminotransferase (EC 2.1.2.5) @ Glutamate formyltransferase, encoded by WP_000004454.1 or ECO103_RS21245. MetaNetX MNXR32839.
- Glycine + NAD+ + 5,6,7,8-Tetrahydrofolate → CO2 + 5,10-Methylenetetrahydrofolate + NADH + Ammonium in the cytosol. Glycine Cleavage System (EC 2.1.2.10), encoded by WP_001028614.1 or ECO103_RS15910. MetaNetX MNXR83036.
- 5-Methyltetrahydrofolate + NADP+ ⇌ 2 H+ + 5,10-Methylenetetrahydrofolate + NADPH in the cytosol. methylenetetrahydrofolate reductase NADPH2 (EC 1.5.1.20), encoded by WP_000007523.1 or ECO103_RS24870. MetaNetX MNXR3645.
- 5,10-Methylenetetrahydrofolate + NADP+ ⇌ 5,10-Methenyltetrahydrofolate + NADPH in the cytosol. Methylenetetrahydrofolate Dehydrogenase (NADP) (EC 1.5.1.5), encoded by ECO103_RS02615 and ECO103_RS02615. Rhea 22815; KEGG R01220; MetaNetX MNXR101749.
- 5-formyltetrahydrofolate(2-) + H+ ⇌ H2O + 5,10-Methenyltetrahydrofolate in the cytosol. aminomethyltransferase, encoded by ECO103_RS15910 or WP_001028614.1. MetaNetX MNXR2272.
- H2O + 5,10-Methenyltetrahydrofolate ⇌ 10-Formyltetrahydrofolate + H+ in the cytosol. Methenyltetrahydrofolate Cyclohydrolase (EC 3.5.4.9), encoded by ECO103_RS02615 and ECO103_RS02615. Rhea 23703; KEGG R01655; MetaNetX MNXR101748.
- 10-Formyltetrahydrofolate + ATP + 4 L-glutamate → 10-formyltetrahydrofolate-[Glu](5) + ADP + 3 H2O + H+ + phosphate in the cytosol. Folylpolyglutamate Synthetase (10Fthf) (EC 6.3.2.17), encoded by ECO103_RS14645 and ECO103_RS14645. MetaNetX MNXR81305.
- 10-Formyltetrahydrofolate + H2O → Formate + H+ + 5,6,7,8-Tetrahydrofolate in the cytosol. formyltetrahydrofolate deformylase (EC 3.5.1.10), encoded by WP_000555849.1 or ECO103_RS07050. MetaNetX MNXR2317.
- N2-Formyl-N1-(5-phospho-D-ribosyl)glycinamide + 2 H+ + 5,6,7,8-Tetrahydrofolate ⇌ N1-(5-Phospho-D-ribosyl)glycinamide + H2O + 5,10-Methenyltetrahydrofolate in the cytosol. rxn03005, encoded by WP_001028614.1 or ECO103_RS15910.
- 2-Amino-4-hydroxy-6-hydroxymethyl-7,8-dihydropteridine diphosphate + 4-Aminobenzoate → Dihydropteroate + Diphosphate in the cytosol. dihydropteroate synthase (EC 2.5.1.15), encoded by 585395.4.4102.peg. MetaNetX MNXR69004.
- 7,8-dihydroneopterin 3-triphosphate(4-) + 3 H2O → Dihydroneopterin + 2 H+ + 3 phosphate in the cytosol. alkaline phosphatase (Dihydroneopterin) (EC 3.1.3.1), encoded by WP_000814412.1 or ECO103_RS01875. MetaNetX MNXR603.
- Dihydroneopterin → 2-Amino-4-hydroxy-6-hydroxymethyl-7,8-dihydropteridine + glycolaldehyde in the cytosol. dihydroneopterin aldolase (EC 4.1.2.25), encoded by 585395.4.3903_7.peg. MetaNetX MNXR1567.
- 2-Amino-4-hydroxy-6-hydroxymethyl-7,8-dihydropteridine + ATP → 2-Amino-4-hydroxy-6-hydroxymethyl-7,8-dihydropteridine diphosphate + AMP + H+ in the cytosol. 2-amino-4-hydroxy-6-hydroxymethyldihydropteridine diphosphokinase (EC 2.7.6.3), encoded by 585395.4.145.peg. MetaNetX MNXR55638.
- meso-2,6-Diaminoheptanedioate + H2O + NADP+ ⇌ H+ + L-2-Amino-6-oxopimelate + NADPH + Ammonium in the cytosol. Meso-diaminopimelate D-dehydrogenase (EC 1.4.1.16), encoded by 585395.4.3558.peg. MetaNetX MNXR93769.
- 7,8-dihydroneopterin 3-triphosphate(4-) + H2O → Dihydroneopterin monophosphate + H+ + Diphosphate in the cytosol. Dihydroneopterin triphosphate pyrophosphatase (EC 3.6.1.-), no gene assigned. MetaNetX MNXR1717.
- Dihydroneopterin monophosphate + H2O → Dihydroneopterin + phosphate in the cytosol. Dihydroneopterin monophosphate dephosphorylase (EC 3.6.1.-), no gene assigned. MetaNetX MNXR1716.
- 5-formyltetrahydrofolate(2-) + ATP → ADP + 5,10-Methenyltetrahydrofolate + phosphate in the cytosol. 5-Formethyltetrahydrofolate Cyclo-Ligase (EC 6.3.3.2), encoded by WP_000192748.1 or ECO103_RS18360. Rhea 10491; KEGG R02301; MetaNetX MNXR99668.
- GTP + H2O → Formamidopyrimidine nucleoside triphosphate in the cytosol. GTP 7, 8-8, 9-Dihydrolase (EC 3.5.4.16), encoded by ECO103_RS13855 or (WP_001065694.1 or ECO103_RS23780). MetaNetX MNXR2834.
- Formamidopyrimidine nucleoside triphosphate + H2O → 2,5-Diaminopyrimidine nucleoside triphosphate + Formate + H+ in the cytosol. Formamidopyrimidine Nucleoside Triphosphate 7, 8-8, 9-Dihydrolase (EC 3.5.4.16), encoded by ECO103_RS13855 or (WP_001065694.1 or ECO103_RS23780). MetaNetX MNXR85297.
- 2,5-Diaminopyrimidine nucleoside triphosphate → 2,5-Diamino-6-(5-triphosphoryl-3,4-trihydroxy-2-oxopentyl)- amino-4-oxopyrimidine in the cytosol. GTP 7, 8-8, 9-Dihydrolase (EC 3.5.4.16), encoded by ECO103_RS13855 or (ECO103_RS23780 or WP_001065694.1). MetaNetX MNXR74388.
- 7,8-dihydroneopterin 3-triphosphate(4-) + H2O → 2,5-Diamino-6-(5-triphosphoryl-3,4-trihydroxy-2-oxopentyl)- amino-4-oxopyrimidine in the cytosol. 2-Amino-4-Hydroxy-6- (Erythro-1, 2, 3-Trihydroxypropyl) Dihydropteridine Triphosphate 7, 8-8, 9-Dihydrolase (EC 3.5.4.16), encoded by ECO103_RS13855 or (ECO103_RS23780 or WP_001065694.1). MetaNetX MNXR74304.

Genes: ECO103_RS21245, WP_000004454.1, 585395.4.1202.peg, 585395.4.2097_22.peg, 585395.4.4263_21.peg, WP_000814412.1, ECO103_RS01875, 585395.4.3558.peg, ECO103_RS09150, WP_000624375.1, ECO103_RS00260, 585395.4.50_12.peg, 585395.4.2910_11_19.peg, 585395.4.3903_7.peg, WP_000764733.1, ECO103_RS20705, WP_000445231.1, 585395.4.4102.peg, ECO103_RS15910, WP_001028614.1, ECO103_RS14645, WP_000192748.1, ECO103_RS18360, WP_000555849.1, ECO103_RS07050, 585395.4.145.peg, WP_000007523.1, ECO103_RS24870, ECO103_RS02615, ECO103_RS13855, WP_001065694.1, ECO103_RS23780